Histidine metabolism in Alloprevotella tannerae ATCC 51259
Subsystem of AGORA 1.03 Alloprevotella tannerae ATCC 51259, a genome-scale metabolic model of Alloprevotella tannerae ATCC 51259. It holds 5 reactions and 10 genes.

- L-histidine → Ammonium + Urocanate in the cytosol. Histidase, encoded by g.2651.peg.1821 or g.2651.peg.101.
- Water + Urocanate → 4-Imidazolone-5-propanoate in the cytosol. Urocanase (EC 4.2.1.49), encoded by g.2651.peg.1226 or g.2651.peg.963.
- 4-Imidazolone-5-propanoate + Water → N-Formimidoyl-L-glutamate + proton in the cytosol. Imidazolonepropionase (EC 3.5.2, 3.5.2.7), encoded by g.2651.peg.1962 or g.2651.peg.812.
- N-Formimidoyl-L-glutamate + Water + proton → Formamide + L-glutamate(1-) in the cytosol. formimidoylglutamase (EC 3.5.3.8), encoded by g.2651.peg.2735 or g.2651.peg.4589.
- 2-Oxoglutarate + L-Histidinol phosphate ⇌ L-glutamate(1-) + 3-(Imidazol-4-yl)-2-oxopropyl phosphate in the cytosol. Histidinol-phosphate aminotransferase (EC 2.6.1.9), encoded by (g.2651.peg.1951 or g.2651.peg.3140) and unknown gene.